Cardiolipin Biosynthesis CL(16:0/22:5(7Z,10Z,13Z,16Z,19Z)/22:5(7Z,10Z,13Z,16Z,19Z)/18:0) (SMP0068888, PW069901)

Organism: Mus musculus
Category: Metabolic

Summary
Cardiolipin (CL) is an important component of the inner mitochondrial membrane where it constitutes about 20% of the total lipid composition. It is essential for the optimal function of numerous enzymes that are involved in mitochondrial energy metabolism (Wikipedia). Cardiolipin biosynthesis occurs mainly in the mitochondria, but there also exists an alternative synthesis route for CDP-diacylglycerol that takes place in the endoplasmic reticulum. This second route may supplement this pathway. All membrane-localized enzymes are coloured dark green in the image. First, dihydroxyacetone phosphate (or glycerone phosphate) from glycolysis is used by the cytosolic enzyme glycerol-3-phosphate dehydrogenase [NAD(+)] to synthesize sn-glycerol 3-phosphate. Second, the mitochondrial outer membrane enzyme glycerol-3-phosphate acyltransferase esterifies an acyl-group to the sn-1 position of sn-glycerol 3-phosphate to form 1-acyl-sn-glycerol 3-phosphate (lysophosphatidic acid or LPA). Third, the enzyme 1-acyl-sn-glycerol-3-phosphate acyltransferase converts LPA into phosphatidic acid (PA or 1,2-diacyl-sn-glycerol 3-phosphate) by esterifying an acyl-group to the sn-2 position of the glycerol backbone. PA is then transferred to the inner mitochondrial membrane to continue cardiolipin synthesis. Fourth, magnesium-dependent phosphatidate cytidylyltransferase catalyzes the conversion of PA into CDP-diacylglycerol. Fifth, CDP-diacylglycerol--glycerol-3-phosphate 3-phosphatidyltransferase synthesizes phosphatidylglycerophosphate (PGP). Sixth, phosphatidylglycerophosphatase and protein-tyrosine phosphatase dephosphorylates PGP to form phosphatidylglycerol (PG). Last, cardiolipin synthase catalyzes the synthesis of cardiolipin by transferring a phosphatidyl group from a second CDP-diacylglycerol to PG. It requires a divalent metal cation cofactor.

Reactions and transport
1. NADH + Dihydroxyacetone phosphate + Hydrogen Ion => NAD + Glycerol 3-phosphate; catalyst: Glycerol-3-phosphate dehydrogenase [NAD(+)], cytoplasmic (Gpd1)
2. Palmityl-CoA + Glycerol 3-phosphate => Coenzyme A + LPA(16:0/0:0); catalyst: Glycerol-3-phosphate acyltransferase 1, mitochondrial (Gpam)
3. Clupanodonoyl-CoA + LPA(16:0/0:0) => Coenzyme A + PA(16:0/22:5(7Z,10Z,13Z,16Z,19Z)); catalyst: 1-acyl-sn-glycerol-3-phosphate acyltransferase epsilon (Agpat5)
4. Transport: PA(16:0/22:5(7Z,10Z,13Z,16Z,19Z)) [Mitochondrial Outer Membrane] => PA(16:0/22:5(7Z,10Z,13Z,16Z,19Z)) [Mitochondrial Inner Membrane]
5. PA(16:0/22:5(7Z,10Z,13Z,16Z,19Z)) + Cytidine triphosphate => CDP-DG(16:0/22:5(7Z,10Z,13Z,16Z,19Z)) + Pyrophosphate; catalyst: Phosphatidate cytidylyltransferase 2 (Cds2); EC 2.7.7.41
6. CDP-DG(16:0/22:5(7Z,10Z,13Z,16Z,19Z)) + Glycerol 3-phosphate => Cytidine monophosphate + PGP(16:0/22:5(7Z,10Z,13Z,16Z,19Z)); catalyst: CDP-diacylglycerol--glycerol-3-phosphate 3-phosphatidyltransferase, mitochondrial (Pgs1); EC 2.7.8.5
7. Water + PGP(16:0/22:5(7Z,10Z,13Z,16Z,19Z)) => PG(16:0/22:5(7Z,10Z,13Z,16Z,19Z)) + Phosphate; catalyst: Phosphatidylglycerophosphatase and protein-tyrosine phosphatase 1 (Ptpmt1)
8. CDP-DG(22:5(7Z,10Z,13Z,16Z,19Z)/18:0) + PG(16:0/22:5(7Z,10Z,13Z,16Z,19Z)) => Cytidine monophosphate + CL(16:0/22:5(7Z,10Z,13Z,16Z,19Z)/22:5(7Z,10Z,13Z,16Z,19Z)/18:0); catalyst: Cardiolipin synthase (CMP-forming) (Crls1)

Linked pathways
Glycolysis via Dihydroxyacetone phosphate

Proteins
Glycerol-3-phosphate acyltransferase 1, mitochondrial (Gpam, Q61586); Phosphatidylglycerophosphatase and protein-tyrosine phosphatase 1 (Ptpmt1, Q66GT5); CDP-diacylglycerol--glycerol-3-phosphate 3-phosphatidyltransferase, mitochondrial (Pgs1, Q8BHF7); Phosphatidate cytidylyltransferase 2 (Cds2, Q99L43); 1-acyl-sn-glycerol-3-phosphate acyltransferase epsilon (Agpat5, Q9D1E8); Cardiolipin synthase (CMP-forming) (Crls1, Q80ZM8); Glycerol-3-phosphate dehydrogenase [NAD(+)], cytoplasmic (Gpd1, P13707)

Metabolites
CDP-DG(16:0/22:5(7Z,10Z,13Z,16Z,19Z)); CDP-DG(22:5(7Z,10Z,13Z,16Z,19Z)/18:0); CL(16:0/22:5(7Z,10Z,13Z,16Z,19Z)/22:5(7Z,10Z,13Z,16Z,19Z)/18:0); Clupanodonoyl-CoA; Coenzyme A; Cytidine monophosphate; Cytidine triphosphate; Dihydroxyacetone phosphate; Glycerol 3-phosphate; Hydrogen Ion; LPA(16:0/0:0); NAD; NADH; PA(16:0/22:5(7Z,10Z,13Z,16Z,19Z)); PG(16:0/22:5(7Z,10Z,13Z,16Z,19Z)); PGP(16:0/22:5(7Z,10Z,13Z,16Z,19Z)); Palmityl-CoA; Phosphate; Pyrophosphate; Water